Tryptophan metabolism in Saccharomyces cerevisiae S288C
Subsystem of Model Exported from COBRA Toolbox (hongzhonglu/yeast_GEM_multi_omics_analysis), a genome-scale metabolic model of Saccharomyces cerevisiae S288C. It holds 11 reactions and 11 genes.

1. aldehyde dehydrogenase (indole-3-acetaldehyde, NAD)
   H2O + indol-3-ylacetaldehyde + NAD → 2 H+ + indole-3-acetate + NADH  (cytoplasm)
   Genes: ALD4

2. aldehyde dehydrogenase (indole-3-acetaldehyde, NADP)
   H2O + indol-3-ylacetaldehyde + NADP(+) → 2 H+ + indole-3-acetate + NADPH  (cytoplasm)
   Genes: ALD5 or ALD4

3. indole-3-pyruvate decarboxylase
   H+ + indole-3-pyruvate → CO2 + indol-3-ylacetaldehyde  (cytoplasm)
   Genes: PDC6 or PDC1 or PDC5

4. aldehyde dehydrogenase (indole-3-acetaldehyde, NADP)
   H2O + indol-3-ylacetaldehyde + NADP(+) → 2 H+ + indole-3-acetate + NADPH  (cytoplasm)
   Genes: ALD6

5. L-tryptophan:oxygen 2,3-oxidoreductase (decyclizing)
   L-tryptophan + oxygen → N-formyl-L-kynurenine  (cytoplasm)
   Genes: BNA2

6. N-formyl-L-kynurenine amidohydrolase
   H2O + N-formyl-L-kynurenine → formate + H+ + L-kynurenine  (cytoplasm)
   Genes: BNA7

7. kynurenine 3-monooxygenase
   H+ + L-kynurenine + NADPH + oxygen → 3-hydroxy-L-kynurenine + H2O + NADP(+)  (cytoplasm)
   Genes: BNA4

8. 3-hydroxy-L-kynurenine hydrolase
   3-hydroxy-L-kynurenine + H2O → 3-hydroxyanthranilate + H+ + L-alanine  (cytoplasm)
   Genes: BNA5
   Note: model.S(601,40) curated (PR #222)

9. 3-hydroxyanthranilate 3,4-dioxygenase
   3-hydroxyanthranilate + oxygen → 2-amino-3-carboxymuconate-6-semialdehyde  (cytoplasm)
   Genes: BNA1
   Note: KEGG ID curated (PR #220) | model.S(601,42) curated (PR #222)

10. spontaneous 2-amino-3-carboxymuconate-6-semialdehyde to quinolinate
   2-amino-3-carboxymuconate-6-semialdehyde → H+ + H2O + quinolinate  (cytoplasm)
   Note: model.S(601,849) curated (PR #222)

11. spontaneous kynurenic acid to quinaldic acid
   2 H+ + NADPH + kynurenic acid → H2O + NADP(+) + quinaldic acid  (cytoplasm)
   Note: MetaNetX ID curated (PR #220) | KEGG ID curated (PR #220) | model.S(951,848) curated (PR #222) | model.S(955,848) curated (PR #222) | model.S(610,848) curated (PR #222) | model.S(601,848) curated (PR #222)